NP_bin_53_pep (JianfengLiu1/Biohydrogen_GEMs_iMeta): Cofactor and Prosthetic Group Biosynthesis
Organism: an organism or community that the file does not name
58 reactions and 39 genes.
The model file names no subsystems; reactions are grouped by the subsystem or pathway that their identifiers have in BiGG, VMH, KEGG or MetaCyc, so a group may be only a fragment of its pathway.

1. 4-aminobenzoate synthase (ADCL), EC 4.1.3.38
   4-amino-4-deoxychorismate -> 4-Aminobenzoate + H+ + Pyruvate  (cytosol)
   Genes: NP_bin_53_GM000621

2. Dihydropteroate synthase (DHPS2), EC 2.5.1.15
   4-Aminobenzoate + 6-hydroxymethyl-dihydropterin pyrophosphate -> Dihydropteroate + Diphosphate  (cytosol)

3. Dihydrofolate synthase (DHFS), EC 6.3.2.12, 6.3.2.17
   ATP + Dihydropteroate + L-Glutamate -> ADP + 7,8-Dihydrofolate + H+ + Phosphate  (cytosol)
   Genes: NP_bin_53_GM000290

4. Dihydrofolate reductase (DHFR), EC 1.5.1.3
   7,8-Dihydrofolate + H+ + Nicotinamide adenine dinucleotide phosphate - reduced <-> Nicotinamide adenine dinucleotide phosphate + 5,6,7,8-Tetrahydrofolate  (cytosol)

5. 1-deoxy-D-xylulose 5-phosphate synthase (DXPS), EC 2.2.1.7
   Glyceraldehyde 3-phosphate + H+ + Pyruvate -> CO2 + 1-deoxy-D-xylulose 5-phosphate  (cytosol)
   Genes: NP_bin_53_GM001350

6. 1-deoxy-D-xylulose reductoisomerase (DXPRIi), EC 1.1.1.267
   1-deoxy-D-xylulose 5-phosphate + H+ + Nicotinamide adenine dinucleotide phosphate - reduced -> 2-C-methyl-D-erythritol 4-phosphate + Nicotinamide adenine dinucleotide phosphate  (cytosol)

7. Pyridoxine 5'-phosphate synthase (PDX5PS)
   1-deoxy-D-xylulose 5-phosphate + Nicotinamide adenine dinucleotide + O-Phospho-4-hydroxy-L-threonine -> CO2 + 2 H2O + H+ + Nicotinamide adenine dinucleotide - reduced + Pyridoxine 5'-phosphate + Phosphate  (cytosol)
   Genes: NP_bin_53_GM001854 or (NP_bin_53_GM000396 and NP_bin_53_GM001854)

8. Pyridoxine 5'-phosphate oxidase (PDX5POi), EC 1.4.3.5
   O2 + Pyridoxine 5'-phosphate -> Hydrogen peroxide + Pyridoxal 5'-phosphate  (cytosol)

9. D-alanine transaminase (ALATA_D2)
   D-Alanine + Pyridoxal 5'-phosphate -> Pyridoxamine 5'-phosphate + Pyruvate  (cytosol)
   Genes: NP_bin_53_GM000787

10. Alanine transaminase (ALATA_L2)
   L-Alanine + Pyridoxal 5'-phosphate -> Pyridoxamine 5'-phosphate + Pyruvate  (cytosol)
   Genes: NP_bin_53_GM000787

11. Aspartate 1-decarboxylase (ASP1DC), EC 4.1.1.11, 4.1.1.15
   L-Aspartate + H+ -> Beta-Alanine + CO2  (cytosol)
   Genes: NP_bin_53_GM000369

12. Pantothenate synthase (PANTS), EC 6.3.2.1
   Beta-Alanine + ATP + (R)-Pantoate -> AMP + H+ + (R)-Pantothenate + Diphosphate  (cytosol)
   Genes: NP_bin_53_GM000368

13. Biotin synthase (BTS3r), EC 2.8.1.6
   Dethiobiotin + 2 Sulfur <-> Biotin + Hydrogen sulfide  (cytosol)
   Genes: NP_bin_53_GM000968

14. 4-(cytidine 5'-diphospho)-2-C-methyl-D-erythritol kinase (CDPMEK), EC 2.7.1.148
   4-(cytidine 5'-diphospho)-2-C-methyl-D-erythritol + ATP -> 2-phospho-4-(cytidine 5'-diphospho)-2-C-methyl-D-erythritol + ADP + H+  (cytosol)
   Genes: NP_bin_53_GM000635

15. 2-C-methyl-D-erythritol 2,4-cyclodiphosphate synthase (MECDPS), EC 4.6.1.12
   2-phospho-4-(cytidine 5'-diphospho)-2-C-methyl-D-erythritol -> 2-C-methyl-D-erythritol 2,4-cyclodiphosphate + CMP  (cytosol)
   Genes: NP_bin_53_GM000246

16. 3,4-Dihydroxy-2-butanone-4-phosphate synthase (DB4PS), EC 4.1.99.12
   D-Ribulose 5-phosphate -> 3,4-dihydroxy-2-butanone 4-phosphate + Formate  (cytosol)
   Genes: NP_bin_53_GM001006

17. Riboflavin synthase (RBFSa), EC 2.5.1.78, 2.5.1.9
   4-(1-D-Ribitylamino)-5-aminouracil + 3,4-dihydroxy-2-butanone 4-phosphate -> 6,7-Dimethyl-8-(1-D-ribityl)lumazine + 2 H2O + Phosphate  (cytosol)
   Genes: NP_bin_53_GM000354 or NP_bin_53_GM001576

18. Riboflavin synthase (RBFSb), EC 2.5.1.9
   2 6,7-Dimethyl-8-(1-D-ribityl)lumazine -> 4-(1-D-Ribitylamino)-5-aminouracil + Riboflavin C17H20N4O6  (cytosol)
   Genes: NP_bin_53_GM000354

19. Riboflavin kinase (RBFK), EC 2.7.1.26
   ATP + Riboflavin C17H20N4O6 -> ADP + FMN C17H19N4O9P + H+  (cytosol)
   Genes: NP_bin_53_GM000971

20. FMN adenylyltransferase (FMNAT), EC 2.7.7.2
   ATP + FMN C17H19N4O9P + H+ -> Flavin adenine dinucleotide oxidized + Diphosphate  (cytosol)
   Genes: NP_bin_53_GM000971

21. 1-hydroxy-2-methyl-2-(E)-butenyl 4-diphosphate reductase (dmpp) (DMPPS), EC 1.17.1.2
   1-hydroxy-2-methyl-2-(E)-butenyl 4-diphosphate + H+ + Nicotinamide adenine dinucleotide - reduced -> Dimethylallyl diphosphate + H2O + Nicotinamide adenine dinucleotide  (cytosol)
   Genes: NP_bin_53_GM001865

22. Dimethylallyltranstransferase (DMATT), EC 2.5.1.1
   Dimethylallyl diphosphate + Isopentenyl diphosphate -> Geranyl diphosphate + Diphosphate  (cytosol)
   Genes: NP_bin_53_GM001527 or NP_bin_53_GM001938

23. Geranyltranstransferase (GRTT), EC 2.5.1.10
   Geranyl diphosphate + Isopentenyl diphosphate -> Farnesyl diphosphate + Diphosphate  (cytosol)
   Genes: NP_bin_53_GM001527 or NP_bin_53_GM001938

24. Octaprenyl pyrophosphate synthase (OCTDPS), EC 2.5.1.90
   Farnesyl diphosphate + 5 Isopentenyl diphosphate -> All-trans-Octaprenyl diphosphate + 5 Diphosphate  (cytosol)
   Genes: NP_bin_53_GM001938

25. 1,4-dihydroxy-2-naphthoate octaprenyltransferase (DHNAOT4), EC 2.5.1.74
   1,4-Dihydroxy-2-naphthoate + H+ + All-trans-Octaprenyl diphosphate -> 2-Demethylmenaquinol 8 + CO2 + Diphosphate  (cytosol)
   Genes: NP_bin_53_GM001888

26. S-adenosylmethione:2-demthylmenaquinole methyltransferase (menaquinone 8) (AMMQLT8), EC 2.1.1.163
   2-Demethylmenaquinol 8 + S-Adenosyl-L-methionine -> S-Adenosyl-L-homocysteine + H+ + Menaquinol 8  (cytosol)
   Genes: NP_bin_53_GM001296

27. Undecaprenyl diphosphate synthase (UDCPDPS), EC 2.5.1.31
   Farnesyl diphosphate + 8 Isopentenyl diphosphate + H+ -> 8 Diphosphate + Undecaprenyl diphosphate  (cytosol)
   Genes: NP_bin_53_GM001848

28. Isopentenyl-diphosphate D-isomerase (IPDDI), EC 5.3.3.2
   Isopentenyl diphosphate <-> Dimethylallyl diphosphate  (cytosol)
   Genes: NP_bin_53_GM000766

29. Erythrose 4-phosphate dehydrogenase (E4PD), EC 1.2.1.72
   D-Erythrose 4-phosphate + H2O + Nicotinamide adenine dinucleotide <-> 4-Phospho-D-erythronate + 2 H+ + Nicotinamide adenine dinucleotide - reduced  (cytosol)

30. Erythronate 4-phosphate (4per) dehydrogenase (PERD), EC 1.1.1.290
   4-Phospho-D-erythronate + Nicotinamide adenine dinucleotide <-> H+ + Nicotinamide adenine dinucleotide - reduced + 2-Oxo-3-hydroxy-4-phosphobutanoate  (cytosol)
   Genes: NP_bin_53_GM000847

31. O-Phospho-4-hydroxy-L-threonine:2-oxoglutarate aminotransferase (OHPBAT), EC 2.6.1.52
   L-Glutamate + 2-Oxo-3-hydroxy-4-phosphobutanoate <-> 2-Oxoglutarate + O-Phospho-4-hydroxy-L-threonine  (cytosol)

32. Glutathione oxidoreductase (GTHOr), EC 1.8.1.7
   Oxidized glutathione + H+ + Nicotinamide adenine dinucleotide phosphate - reduced <-> 2 Reduced glutathione + Nicotinamide adenine dinucleotide phosphate  (cytosol)

33. GTP cyclohydrolase I (GTPCI), EC 3.5.4.16
   GTP + H2O -> 2-Amino-4-hydroxy-6-(erythro-1,2,3-trihydroxypropyl)dihydropteridine triphosphate + Formate + H+  (cytosol)
   Genes: NP_bin_53_GM001031

34. Dihydroneopterin triphosphate pyrophosphatase (DNTPPA), EC 3.6.1.67
   2-Amino-4-hydroxy-6-(erythro-1,2,3-trihydroxypropyl)dihydropteridine triphosphate + H2O -> Dihydroneopterin monophosphate + H+ + Diphosphate  (cytosol)
   Genes: NP_bin_53_GM001217

35. Dihydroneopterin monophosphate dephosphorylase (DNMPPA), EC 3.6.1.-
   Dihydroneopterin monophosphate + H2O -> Dihydroneopterin + Phosphate  (cytosol)
   Genes: NP_bin_53_GM001217

36. Dihydroneopterin aldolase reversible (DHNPA2r), EC 4.1.2.25
   Dihydroneopterin <-> 6-hydroxymethyl dihydropterin + Glycolaldehyde  (cytosol)
   Genes: NP_bin_53_GM000449

37. GTP cyclohydrolase II (25drapp) (GTPCII2), EC 3.5.4.25
   GTP + 3 H2O -> 2,5-Diamino-6-(ribosylamino)-4-(3H)-pyrimidinone 5'-phosphate + Formate + 2 H+ + Diphosphate  (cytosol)
   Genes: NP_bin_53_GM001006

38. Diaminohydroxyphosphoribosylaminopryrimidine deaminase (25drapp) (DHPPDA2), EC 3.5.4.26
   2,5-Diamino-6-(ribosylamino)-4-(3H)-pyrimidinone 5'-phosphate + H2O + H+ -> 5-Amino-6-(5'-phosphoribosylamino)uracil + Ammonium  (cytosol)
   Genes: NP_bin_53_GM001170

39. 5-amino-6-(5-phosphoribosylamino)uracil reductase (APRAUR), EC 1.1.1.193
   5-Amino-6-(5'-phosphoribosylamino)uracil + H+ + Nicotinamide adenine dinucleotide phosphate - reduced -> 5-Amino-6-(5'-phosphoribitylamino)uracil + Nicotinamide adenine dinucleotide phosphate  (cytosol)
   Genes: NP_bin_53_GM001170

40. Pyrimidine phosphatase (PMDPHT), EC 3.1.3.-, 3.1.3.104
   5-Amino-6-(5'-phosphoribitylamino)uracil + H2O -> 4-(1-D-Ribitylamino)-5-aminouracil + Phosphate  (cytosol)
   Genes: NP_bin_53_GM000354

41. 1-hydroxy-2-methyl-2-(E)-butenyl 4-diphosphate reductase (ipdp) (IPDPS), EC 1.17.1.2
   1-hydroxy-2-methyl-2-(E)-butenyl 4-diphosphate + H+ + Nicotinamide adenine dinucleotide - reduced -> H2O + Isopentenyl diphosphate + Nicotinamide adenine dinucleotide  (cytosol)
   Genes: NP_bin_53_GM001865

42. Lipoyl-adenylate protein ligase (LIPAMPL)
   Lipoyl-AMP -> AMP + Lipoate (protein bound)  (cytosol)
   Genes: NP_bin_53_GM001863

43. 3-methyl-2-oxobutanoate hydroxymethyltransferase (MOHMT), EC 2.1.2.11
   3-Methyl-2-oxobutanoate + H2O + 5,10-Methylenetetrahydrofolate -> 2-Dehydropantoate + 5,6,7,8-Tetrahydrofolate  (cytosol)
   Genes: NP_bin_53_GM000877

44. 2-dehydropantoate 2-reductase (DPR), EC 1.1.1.169
   2-Dehydropantoate + H+ + Nicotinamide adenine dinucleotide phosphate - reduced -> Nicotinamide adenine dinucleotide phosphate + (R)-Pantoate  (cytosol)

45. NAD diphosphatase (NADDP), EC 3.6.1.22, 3.6.1.9
   H2O + Nicotinamide adenine dinucleotide -> AMP + 2 H+ + NMN  (cytosol)
   Genes: NP_bin_53_GM001595

46. Nicotinamide-nucleotide adenylyltransferase (NMNAT), EC 2.7.7.1, 2.7.7.18
   ATP + H+ + NMN -> Nicotinamide adenine dinucleotide + Diphosphate  (cytosol)
   Genes: NP_bin_53_GM000124

47. Nicotinamide-nucleotide amidase (NMNDA), EC 3.5.1.42
   H2O + NMN -> Ammonium + Nicotinate D-ribonucleotide  (cytosol)

48. NAD kinase (NADK), EC 2.7.1.23
   ATP + Nicotinamide adenine dinucleotide -> ADP + H+ + Nicotinamide adenine dinucleotide phosphate  (cytosol)
   Genes: NP_bin_53_GM001851

49. NAD synthase (nh3) (NADS1), EC 6.3.1.5, 6.3.5.1
   ATP + Deamino-NAD+ + Ammonium -> AMP + H+ + Nicotinamide adenine dinucleotide + Diphosphate  (cytosol)
   Genes: NP_bin_53_GM000764

50. Naphthoate synthase (NPHS), EC 4.1.3.36
   O-Succinylbenzoyl-CoA -> Coenzyme A + 1,4-Dihydroxy-2-naphthoate  (cytosol)
   Genes: NP_bin_53_GM000941

51. Phosphopantothenate-cysteine ligase (PPNCL2), EC 6.3.2.5
   D-4'-Phosphopantothenate + CTP + L-Cysteine -> N-((R)-4-Phosphopantothenoyl)-L-cysteine + CMP + H+ + Diphosphate  (cytosol)
   Genes: NP_bin_53_GM000380

52. Phosphopantothenoylcysteine decarboxylase (PPCDC), EC 4.1.1.36
   N-((R)-4-Phosphopantothenoyl)-L-cysteine + H+ -> CO2 + Pantetheine 4'-phosphate  (cytosol)
   Genes: NP_bin_53_GM000380

53. Pantetheine-phosphate adenylyltransferase (PTPATi), EC 2.7.7.3
   ATP + H+ + Pantetheine 4'-phosphate -> Dephospho-CoA + Diphosphate  (cytosol)
   Genes: NP_bin_53_GM000859

54. Thiamine kinase (TMK), EC 2.7.1.89
   ATP + Thiamin -> ADP + H+ + Thiamin monophosphate  (cytosol)

55. Thiamine-phosphate kinase (TMPK), EC 2.7.4.16
   ATP + Thiamin monophosphate -> ADP + Thiamine diphosphate  (cytosol)
   Genes: NP_bin_53_GM002015

56. Glutamyl-tRNA reductase (GLUTRR), EC 1.2.1.70
   L-Glutamyl-tRNA(Glu) + H+ + Nicotinamide adenine dinucleotide phosphate - reduced -> L-Glutamate 1-semialdehyde + Nicotinamide adenine dinucleotide phosphate + TRNA (Glu)  (cytosol)

57. GSEALD
   L-Glutamate 1-semialdehyde + H2O + Nicotinamide adenine dinucleotide phosphate -> L-Glutamate + 2 H+ + Nicotinamide adenine dinucleotide phosphate - reduced  (cytosol)

58. Glutamyl-tRNA synthetase (GLUTRS), EC 6.1.1.17, 6.1.1.24
   ATP + L-Glutamate + TRNA (Glu) -> AMP + L-Glutamyl-tRNA(Glu) + Diphosphate  (cytosol)
   Genes: NP_bin_53_GM000574 or NP_bin_53_GM002072